Reactions with no subsystem in an organism or community that the file does not name (part 2 of 2)
Subsystem of TequiWA (maureencarey/paradigm), a genome-scale metabolic model of an organism or community that the file does not name. It holds 175 reactions and 50 genes.

80. Omega-6 desaturase (18:2(9Z,12Z)/16:3(7Z,10Z,13Z)) (MGDG) (MGDGW6DS1829Z12Z1637Z10Z13Zc)
   Oxidized ferredoxin + Monogalactosyldiacylglycerol (1-(9Z)-octadecenoyl,2-(7Z,10Z,13Z)-hexadecatrienoyl, 18:1(9Z)/16:3(7Z,10Z,13Z)) + 4 Nicotinamide adenine dinucleotide phosphate - reduced + O2 → Reduced ferredoxin + 2 H2O + Monogalactosyldiacylglycerol (1-(9Z,12Z)-octadecadienoyl,2-(7Z,10Z,13Z)-hexadecatrienoyl, 18:2(9Z,12Z)/16:3(7Z,10Z,13Z)) + 4 Nicotinamide adenine dinucleotide phosphate  (cytosol)
   Genes: BEWA_000920-t26_1-p1

81. Omega-3 desaturase (18:3(9Z,12Z,15Z)/16:0) (PG) (PGW3DS1839Z12Z15Z160c)
   Oxidized ferredoxin + 4 Nicotinamide adenine dinucleotide phosphate - reduced + O2 + Phosphatidylglycerol (1-(9Z,12Z)-octadecadienoyl,2-hexadecanoyl, 18:2(9Z,12Z)/16:0) → Reduced ferredoxin + 2 H2O + 4 Nicotinamide adenine dinucleotide phosphate + Phosphatidylglycerol (1-(9Z,12Z,15Z)-octadecatrienoyl,2-hexadecanoyl, 18:3(9Z,12Z,15Z)/16:0)  (cytosol)
   Genes: BEWA_000920-t26_1-p1

82. Phosphatidylglycerol palmitate-delta3t-desaturase (18:3(9Z,12Z,15Z)/16:1(3E)) (PGD3TDS1839Z12Z15Z1613Ec)
   Oxidized ferredoxin + 4 Nicotinamide adenine dinucleotide phosphate - reduced + O2 + Phosphatidylglycerol (1-(9Z,12Z,15Z)-octadecatrienoyl,2-hexadecanoyl, 18:3(9Z,12Z,15Z)/16:0) → Reduced ferredoxin + 2 H2O + 4 Nicotinamide adenine dinucleotide phosphate + Phosphatidylglycerol (1-(9Z,12Z,15Z)-octadecatrienoyl,2-(3E)-hexadecenoyl, 18:3(9Z,12Z,15Z)/16:1(3E))  (cytosol)
   Genes: BEWA_000920-t26_1-p1

83. Omega-6 desaturase (18:2(9Z,12Z)/16:0) (DGDG) (DGDGW6DS1829Z12Z160c)
   Digalactosyldiacylglycerol (1-(9Z)-octadecenoyl,2-hexadecanoyl, 18:1(9Z)/16:0) + Oxidized ferredoxin + 4 Nicotinamide adenine dinucleotide phosphate - reduced + O2 → Digalactosyldiacylglycerol (1-(9Z,12Z)-octadecadienoyl,2-hexadecanoyl, 18:2(9Z,12Z)/16:0) + Reduced ferredoxin + 2 H2O + 4 Nicotinamide adenine dinucleotide phosphate  (cytosol)
   Genes: BEWA_000920-t26_1-p1

84. Digalatcosyldiacylglycerol palmitate delta7-desaturase (18:2(9Z,12Z)/16:1(7Z)) (DGDGD7DS1829Z12Z1617Zc)
   Digalactosyldiacylglycerol (1-(9Z,12Z)-octadecadienoyl,2-hexadecanoyl, 18:2(9Z,12Z)/16:0) + Oxidized ferredoxin + 4 Nicotinamide adenine dinucleotide phosphate - reduced + O2 → Digalactosyldiacylglycerol (1-(9Z,12Z)-octadecadienoyl,2-(7Z)-hexadecenoyl, 18:2(9Z,12Z)/16:1(7Z)) + Reduced ferredoxin + 2 H2O + 4 Nicotinamide adenine dinucleotide phosphate  (cytosol)
   Genes: BEWA_000920-t26_1-p1

85. Omega-3 desaturase (18:3(9Z,12Z,15Z)/16:0) (DGDG) (DGDGW3DS1839Z12Z15Z160c)
   Digalactosyldiacylglycerol (1-(9Z,12Z)-octadecadienoyl,2-hexadecanoyl, 18:2(9Z,12Z)/16:0) + Oxidized ferredoxin + 4 Nicotinamide adenine dinucleotide phosphate - reduced + O2 → Digalactosyldiacylglycerol (1-(9Z,12Z,15Z)-octadecatrienoyl,2-hexadecanoyl, 18:3(9Z,12Z,15Z)/16:0) + Reduced ferredoxin + 2 H2O + 4 Nicotinamide adenine dinucleotide phosphate  (cytosol)
   Genes: BEWA_000920-t26_1-p1

86. Omega-6 desaturase (18:2(9Z,12Z)/16:0) (PG) (PGW6DS1829Z12Z160c)
   Oxidized ferredoxin + 4 Nicotinamide adenine dinucleotide phosphate - reduced + O2 + Phosphatidylglycerol (1-(9Z)-octadecenoyl,2-hexadecanoyl, 18:1(9Z)/16:0) → Reduced ferredoxin + 2 H2O + 4 Nicotinamide adenine dinucleotide phosphate + Phosphatidylglycerol (1-(9Z,12Z)-octadecadienoyl,2-hexadecanoyl, 18:2(9Z,12Z)/16:0)  (cytosol)
   Genes: BEWA_000920-t26_1-p1

87. Glycolate dehydrogenase (GCLDHc)
   Oxidized ferredoxin + Glycolate → Reduced ferredoxin + Glyoxylate  (cytosol)
   Genes: BEWA_032960-t26_1-p1

88. Omega-3 desaturase (18:3(9Z,12Z,15Z)/16:0) (MGDG) (MGDGW3DS1839Z12Z15Z160c)
   Oxidized ferredoxin + Monogalactosyldiacylglycerol (1-(9Z,12Z)-octadecadienoyl,2-hexadecanoyl, 18:2(9Z,12Z)/16:0) + 4 Nicotinamide adenine dinucleotide phosphate - reduced + O2 → Reduced ferredoxin + 2 H2O + Monogalactosyldiacylglycerol (1-(9Z,12Z,15Z)-octadecatrienoyl,2-hexadecanoyl, 18:3(9Z,12Z,15Z)/16:0) + 4 Nicotinamide adenine dinucleotide phosphate  (cytosol)
   Genes: BEWA_000920-t26_1-p1

89. Omega-3 desaturase (18:3(9Z,12Z,15Z)/16:3(4Z,7Z,10Z)) (MGDG) (MGDGW3DS1839Z12Z15Z1634Z7Z10Zc)
   Oxidized ferredoxin + Monogalactosyldiacylglycerol (1-(9Z,12Z)-octadecadienoyl,2-(4Z,7Z,10Z)-hexadecatrienoyl, 18:2(9Z,12Z)/16:3(4Z,7Z,10Z)) + 4 Nicotinamide adenine dinucleotide phosphate - reduced + O2 → Reduced ferredoxin + 2 H2O + Monogalactosyldiacylglycerol (1-(9Z,12Z,15Z)-octadecatrienoyl,2-(4Z,7Z,10Z)-hexadecatrienoyl, 18:3(9Z,12Z,15Z)/16:3(4Z,7Z,10Z)) + 4 Nicotinamide adenine dinucleotide phosphate  (cytosol)
   Genes: BEWA_000920-t26_1-p1

90. Omega-6 desaturase (18:2(9Z,12Z)/16:2(7Z,10Z)) (MGDG) (MGDGW6DS1829Z12Z1627Z10Z2c)
   Oxidized ferredoxin + Monogalactosyldiacylglycerol (1-(9Z,12Z)-octadecadienoyl,2-(7Z)-hexadecenoyl, 18:2(9Z,12Z)/16:1(7Z)) + 4 Nicotinamide adenine dinucleotide phosphate - reduced + O2 → Reduced ferredoxin + 2 H2O + Monogalactosyldiacylglycerol (1-(9Z,12Z)-octadecadienoyl,2-(7Z,10Z)-hexadecadienoyl, 18:2(9Z,12Z)/16:2(7Z,10Z)) + 4 Nicotinamide adenine dinucleotide phosphate  (cytosol)
   Genes: BEWA_000920-t26_1-p1

91. Digalatcosyldiacylglycerol 16-carbon delta4-desaturase (18:1(9Z)/16:3(4Z,7Z,10Z)) (DGDGD4DS1819Z1634Z7Z10Zc)
   Digalactosyldiacylglycerol (1-(9Z)-octadecenoyl,2-(7Z,10Z)-hexadecadienoyl, 18:1(9Z)/16:2(7Z,10Z)) + Oxidized ferredoxin + 4 Nicotinamide adenine dinucleotide phosphate - reduced + O2 → Digalactosyldiacylglycerol (1-(9Z)-octadecenoyl,2-(4Z,7Z,10Z)-hexadecatrienoyl, 18:1(9Z)/16:3(4Z,7Z,10Z)) + Reduced ferredoxin + 2 H2O + 4 Nicotinamide adenine dinucleotide phosphate  (cytosol)
   Genes: BEWA_000920-t26_1-p1

92. Omega-6 desaturase (18:2(9Z,12Z)/16:3(4Z,7Z,10Z)) (DGDGW6DS1829Z12Z1634Z7Z10Zc)
   Digalactosyldiacylglycerol (1-(9Z)-octadecenoyl,2-(4Z,7Z,10Z)-hexadecatrienoyl, 18:1(9Z)/16:3(4Z,7Z,10Z)) + Oxidized ferredoxin + 4 Nicotinamide adenine dinucleotide phosphate - reduced + O2 → Digalactosyldiacylglycerol (1-(9Z,12Z)-octadecadienoyl,2-(4Z,7Z,10Z)-hexadecatrienoyl, 18:2(9Z,12Z)/16:3(4Z,7Z,10Z)) + Reduced ferredoxin + 2 H2O + 4 Nicotinamide adenine dinucleotide phosphate  (cytosol)
   Genes: BEWA_000920-t26_1-p1

93. Omega-3 desaturase (18:2(9Z,12Z)/16:3(7Z,10Z,13Z)) (DGDG) (DGDGW3DS1829Z12Z1637Z10Z13Zc)
   Digalactosyldiacylglycerol (1-(9Z,12Z)-octadecadienoyl,2-(7Z,10Z)-hexadecadienoyl, 18:2(9Z,12Z)/16:2(7Z,10Z)) + Oxidized ferredoxin + 4 Nicotinamide adenine dinucleotide phosphate - reduced + O2 → Digalactosyldiacylglycerol (1-(9Z,12Z)-octadecadienoyl,2-(7Z,10Z,13Z)-hexadecatrienoyl, 18:2(9Z,12Z)/16:3(7Z,10Z,13Z)) + Reduced ferredoxin + 2 H2O + 4 Nicotinamide adenine dinucleotide phosphate  (cytosol)
   Genes: BEWA_000920-t26_1-p1

94. Acyl-[acyl-carrier-protein] delta9-desaturase ((9Z)-n-C16:1) (ACP1619ZD9DSc)
   Oxidized ferredoxin + 4 Nicotinamide adenine dinucleotide phosphate - reduced + O2 + Palmitoyl-ACP (n-C16:0ACP) → Reduced ferredoxin + 2 H2O + Cis-hexadec-9-enoyl-[acyl-carrier protein] (n-C16:1) + 4 Nicotinamide adenine dinucleotide phosphate  (cytosol)
   Genes: BEWA_000920-t26_1-p1

95. Omega-6 desaturase (18:2(9Z,12Z)/16:1(9Z)) (DGDG) (DGDGW6DS1829Z12Z1619Zc)
   Digalactosyldiacylglycerol (1-(9Z)-octadecenoyl,2-(9Z)-hexadecenoyl, 18:1(9Z)/16:1(9Z)) + Oxidized ferredoxin + 4 Nicotinamide adenine dinucleotide phosphate - reduced + O2 → Digalactosyldiacylglycerol (1-(9Z,12Z)-octadecadienoyl,2-(9Z)-hexadecenoyl, 18:2(9Z,12Z)/16:1(9Z)) + Reduced ferredoxin + 2 H2O + 4 Nicotinamide adenine dinucleotide phosphate  (cytosol)
   Genes: BEWA_000920-t26_1-p1

96. Omega-6 desaturase (18:2(9Z,12Z)/16:0) (MGDG) (MGDGW6DS1829Z12Z160c)
   Oxidized ferredoxin + Monogalactosyldiacylglycerol (1-(9Z)-octadecenoyl,2-hexadecanoyl, 18:1(9Z)/16:0) + 4 Nicotinamide adenine dinucleotide phosphate - reduced + O2 → Reduced ferredoxin + 2 H2O + Monogalactosyldiacylglycerol (1-(9Z,12Z)-octadecadienoyl,2-hexadecanoyl, 18:2(9Z,12Z)/16:0) + 4 Nicotinamide adenine dinucleotide phosphate  (cytosol)
   Genes: BEWA_000920-t26_1-p1

97. Monogalatcosyldiacylglycerol palmitate delta7-desaturase (18:2(9Z,12Z)/16:1(7Z)) (MGDGD7DS1829Z12Z1617Zc)
   Oxidized ferredoxin + Monogalactosyldiacylglycerol (1-(9Z,12Z)-octadecadienoyl,2-hexadecanoyl, 18:2(9Z,12Z)/16:0) + 4 Nicotinamide adenine dinucleotide phosphate - reduced + O2 → Reduced ferredoxin + 2 H2O + Monogalactosyldiacylglycerol (1-(9Z,12Z)-octadecadienoyl,2-(7Z)-hexadecenoyl, 18:2(9Z,12Z)/16:1(7Z)) + 4 Nicotinamide adenine dinucleotide phosphate  (cytosol)
   Genes: BEWA_000920-t26_1-p1

98. Monogalatcosyldiacylglycerol palmitate delta7-desaturase (18:1(9Z)/16:1(7Z)) (MGDGD7DS1819Z1617Zc)
   Oxidized ferredoxin + Monogalactosyldiacylglycerol (1-(9Z)-octadecenoyl,2-hexadecanoyl, 18:1(9Z)/16:0) + 4 Nicotinamide adenine dinucleotide phosphate - reduced + O2 → Reduced ferredoxin + 2 H2O + Monogalactosyldiacylglycerol (1-(9Z)-octadecenoyl,2-(7Z)-hexadecenoyl, 18:1(9Z)/16:1(7Z)) + 4 Nicotinamide adenine dinucleotide phosphate  (cytosol)
   Genes: BEWA_000920-t26_1-p1

99. Omega-6 desaturase (18:2(9Z,12Z)/16:1(7Z)) (MGDG) (MGDGW6DS1829Z12Z1617Zc)
   Oxidized ferredoxin + Monogalactosyldiacylglycerol (1-(9Z)-octadecenoyl,2-(7Z)-hexadecenoyl, 18:1(9Z)/16:1(7Z)) + 4 Nicotinamide adenine dinucleotide phosphate - reduced + O2 → Reduced ferredoxin + 2 H2O + Monogalactosyldiacylglycerol (1-(9Z,12Z)-octadecadienoyl,2-(7Z)-hexadecenoyl, 18:2(9Z,12Z)/16:1(7Z)) + 4 Nicotinamide adenine dinucleotide phosphate  (cytosol)
   Genes: BEWA_000920-t26_1-p1

100. Digalatcosyldiacylglycerol 16-carbon delta4-desaturase (18:3(9Z,12Z,15Z)/16:3(4Z,7Z,10Z)) (DGDGD4DS1839Z12Z15Z1634Z7Z10Zc)
   Digalactosyldiacylglycerol (1-(9Z,12Z,15Z)-octadecatrienoyl,2-(7Z,10Z)-hexadecadienoyl, 18:3(9Z,12Z,15Z)/16:2(7Z,10Z)) + Oxidized ferredoxin + 4 Nicotinamide adenine dinucleotide phosphate - reduced + O2 → Digalactosyldiacylglycerol (1-(9Z,12Z,15Z)-octadecatrienoyl,2-(4Z,7Z,10Z)-hexadecatrienoyl, 18:3(9Z,12Z,15Z)/16:3(4Z,7Z,10Z)) + Reduced ferredoxin + 2 H2O + 4 Nicotinamide adenine dinucleotide phosphate  (cytosol)
   Genes: BEWA_000920-t26_1-p1

101. Omega-6 desaturase (18:2(9Z,12Z)/16:1(9Z)) (MGDG) (MGDGW6DS1829Z12Z1619Zc)
   Oxidized ferredoxin + Monogalactosyldiacylglycerol (1-(9Z)-octadecenoyl,2-(9Z)-hexadecenoyl, 18:1(9Z)/16:1(9Z)) + 4 Nicotinamide adenine dinucleotide phosphate - reduced + O2 → Reduced ferredoxin + 2 H2O + Monogalactosyldiacylglycerol (1-(9Z,12Z)-octadecadienoyl,2-(9Z)-hexadecenoyl, 18:2(9Z,12Z)/16:1(9Z)) + 4 Nicotinamide adenine dinucleotide phosphate  (cytosol)
   Genes: BEWA_000920-t26_1-p1

102. Omega-3 desaturase (18:3(9Z,12Z,15Z)/16:0) (SQDG) (SQDGW3DS1839Z12Z15Z160c)
   Oxidized ferredoxin + 4 Nicotinamide adenine dinucleotide phosphate - reduced + O2 + Sulfoquinovosyldiacylglycerol (1-(9Z,12Z)-octadecadienoyl,2-hexadecanoyl, 18:2(9Z,12Z)/16:0) → Reduced ferredoxin + 2 H2O + 4 Nicotinamide adenine dinucleotide phosphate + Sulfoquinovosyldiacylglycerol (1-(9Z,12Z,15Z)-octadecatrienoyl,2-hexadecanoyl, 18:3(9Z,12Z,15Z)/16:0)  (cytosol)
   Genes: BEWA_000920-t26_1-p1

103. Omega-6 desaturase (18:1(9Z)/16:2(7Z,10Z)) (DGDG) (DGDGW6DS1819Z1627Z10Zc)
   Digalactosyldiacylglycerol (1-(9Z)-octadecenoyl,2-(7Z)-hexadecenoyl, 18:1(9Z)/16:1(7Z)) + Oxidized ferredoxin + 4 Nicotinamide adenine dinucleotide phosphate - reduced + O2 → Digalactosyldiacylglycerol (1-(9Z)-octadecenoyl,2-(7Z,10Z)-hexadecadienoyl, 18:1(9Z)/16:2(7Z,10Z)) + Reduced ferredoxin + 2 H2O + 4 Nicotinamide adenine dinucleotide phosphate  (cytosol)
   Genes: BEWA_000920-t26_1-p1

104. Omega-6 desaturase (18:2(9Z,12Z)/16:2(7Z,10Z)) (DGDG) (DGDGW6DS1829Z12Z1627Z10Z1c)
   Digalactosyldiacylglycerol (1-(9Z)-octadecenoyl,2-(7Z,10Z)-hexadecadienoyl, 18:1(9Z)/16:2(7Z,10Z)) + Oxidized ferredoxin + 4 Nicotinamide adenine dinucleotide phosphate - reduced + O2 → Digalactosyldiacylglycerol (1-(9Z,12Z)-octadecadienoyl,2-(7Z,10Z)-hexadecadienoyl, 18:2(9Z,12Z)/16:2(7Z,10Z)) + Reduced ferredoxin + 2 H2O + 4 Nicotinamide adenine dinucleotide phosphate  (cytosol)
   Genes: BEWA_000920-t26_1-p1

105. Omega-6 desaturase (18:2(9Z,12Z)/16:0) (SQDG) (SQDGW6DS1829Z12Z160c)
   Oxidized ferredoxin + 4 Nicotinamide adenine dinucleotide phosphate - reduced + O2 + Sulfoquinovosyldiacylglycerol (1-(9Z)-octadecenoyl,2-hexadecanoyl, 18:1(9Z)/16:0) → Reduced ferredoxin + 2 H2O + 4 Nicotinamide adenine dinucleotide phosphate + Sulfoquinovosyldiacylglycerol (1-(9Z,12Z)-octadecadienoyl,2-hexadecanoyl, 18:2(9Z,12Z)/16:0)  (cytosol)
   Genes: BEWA_000920-t26_1-p1

106. Phosphatidylglycerol palmitate-delta3t-desaturase (18:1(11Z)/16:1(3E)) (PGD3TDS18111Z1613Ec)
   Oxidized ferredoxin + 4 Nicotinamide adenine dinucleotide phosphate - reduced + O2 + Phosphatidylglycerol (1-(11Z)-octadecenoyl,2-hexadecanoyl, 18:1(11Z)/16:0) → Reduced ferredoxin + 2 H2O + 4 Nicotinamide adenine dinucleotide phosphate + Phosphatidylglycerol (1-(11Z)-octadecenoyl,2-(3E)-hexadecenoyl, 18:1(11Z)/16:1(3E))  (cytosol)
   Genes: BEWA_000920-t26_1-p1

107. Pyruvate synthase (PYRShic)
   Coenzyme A + 2 Oxidized ferredoxin + 3 H+ + Pyruvate → Acetyl-CoA + CO2 + 2 Reduced ferredoxin  (cytosol)
   Genes: BEWA_000920-t26_1-p1

108. Chlorophyllide a transport via ABC system, thylakoid lumen (CHLDA2tuc)
   ATP + H2O → ADP + Chlorophyllide a + H+ + Phosphate  (cytosol)
   Genes: BEWA_054170-t26_1-p1

109. Chlorophyllide a transport via ABC system, thylakoid lumen (CHLDA1tuc)
   ATP + Chlorophyllide a + H2O → ADP + H+ + Phosphate  (cytosol)
   Genes: BEWA_054170-t26_1-p1

110. Itaconate  CoA ligase  ADP forming   mitochondrial (ITCOALmc)
   ATP + Coenzyme A + Itaconate → ADP + Itaconyl CoA + Phosphate  (cytosol)
   Genes: BEWA_037840-t26_1-p1

111. Inorganic diphosphatase (IDPhc)
   H2O + Diphosphate → 2 Phosphate  (cytosol)
   Genes: BEWA_017870-t26_1-p1

112. Inorganic pyrophosphatase (IDPmc)
   H2O + Diphosphate → 2 Phosphate  (cytosol)
   Genes: BEWA_017870-t26_1-p1

113. Alcohol dehydrogenase (ethanol, NADP), chloroplast (ALCDH_nadp_hic)
   Acetaldehyde + H+ + Nicotinamide adenine dinucleotide phosphate - reduced → Ethanol + Nicotinamide adenine dinucleotide phosphate  (cytosol)
   Genes: BEWA_028550-t26_1-p1

114. Heme c ligase (mitochondria) (HEMELmc)
   Apocytochrome c + Protoheme C34H30FeN4O4 → Cytochrome c  (cytosol)
   Genes: BEWA_040630-t26_1-p1

115. 5,10-Methenyltetrahydrofolate aminomethyltransferase (ammonia-forming) (MTAM_nh4c)
   S Aminomethyldihydrolipoylprotein + H+ + 5,6,7,8-Tetrahydrofolate → Dihydrolipolprotein + 5,10-Methylenetetrahydrofolate + Ammonium  (cytosol)
   Genes: BEWA_029070-t26_1-p1

116. Rhodopsin retinyltransferase (spontaneous) (RHODOPSINRTc)
   2 H+ + 11-cis-Retinal → H2O + Rhodopsin  (cytosol)
   Genes: BEWA_036030-t26_1-p1

117. Rhodopsin photoisomerase (spontaneous, light-requiring) (RHODOPSINIc)
   1.6 Photon (451 to 526 nm, blue/green) + Rhodopsin → Bathorhodopsin  (cytosol)
   Genes: BEWA_036030-t26_1-p1

118. Bathorhodopsin isomerase (spontaneous) (BATHORHODOPSINIc)
   Bathorhodopsin → Lumirhodopsin  (cytosol)
   Genes: BEWA_036030-t26_1-p1

119. Lumirhodopsin isomerase (spontaneous) (LUMIRHODOPSINIc)
   Lumirhodopsin → Metarhodopsin  (cytosol)
   Genes: BEWA_036030-t26_1-p1

120. Metarhodopsin hydrolase (spontaneous) (METARHODOPSINHc)
   H2O + Metarhodopsin → 2 H+ + All-trans-Retinal  (cytosol)
   Genes: BEWA_036030-t26_1-p1

121. Fatty acid oxidation (FAO161p_oddc)
   7 Coenzyme A + 7 H2O + Hexadecenoyl-CoA (n-C16:1CoA) + 7 Nicotinamide adenine dinucleotide + 6 O2 → 8 Acetyl-CoA + 6 Hydrogen peroxide + 7 H+ + 7 Nicotinamide adenine dinucleotide - reduced  (cytosol)
   Genes: BEWA_000200-t26_1-p1

122. Fatty acid oxidation (FAO181p_oddc)
   8 Coenzyme A + 8 H2O + 8 Nicotinamide adenine dinucleotide + 7 O2 + Octadecenoyl-CoA (n-C18:1CoA) → 9 Acetyl-CoA + 7 Hydrogen peroxide + 8 H+ + 8 Nicotinamide adenine dinucleotide - reduced  (cytosol)
   Genes: BEWA_000200-t26_1-p1

123. Succinate dehydrogenase  ubiquinone 6   mitochondrial (SUCD2_u6mc)
   Ubiquinone 6 + Succinate → Fumarate + Ubiquinol 6  (cytosol)
   Genes: BEWA_016000-t26_1-p1 and BEWA_032800-t26_1-p1

124. Succinate dehydrogenase  ubiquinone 6   mitochondrial (SUCD3_u6mc)
   Flavin adenine dinucleotide reduced + Ubiquinone 6 → Flavin adenine dinucleotide oxidized + Ubiquinol 6  (cytosol)
   Genes: BEWA_016000-t26_1-p1 and BEWA_032800-t26_1-p1

125. Fatty acid oxidation  tetradecansoyl CoA   peroxisomal (FAO240pc)
   3 Coenzyme A + 3 H2O + 3 Nicotinamide adenine dinucleotide + 3 O2 + Tetracosanoyl CoA n C240CoA → 3 Acetyl-CoA + 3 Hydrogen peroxide + 3 H+ + 3 Nicotinamide adenine dinucleotide - reduced + Stearoyl-CoA (n-C18:0CoA)  (cytosol)
   Genes: BEWA_000200-t26_1-p1

126. Heme c ligase (chloroplast) (HEMELhc)
   Apocytochrome c + Protoheme C34H30FeN4O4 → Cytochrome c  (cytosol)
   Genes: BEWA_040630-t26_1-p1

127. Trans-2-enoyl-CoA reductase (NADPH) (C6:0) (ACOAR2mc)
   H+ + Trans-Hex-2-enoyl-CoA + Nicotinamide adenine dinucleotide phosphate - reduced → Hexanoyl-CoA (n-C6:0CoA) + Nicotinamide adenine dinucleotide phosphate  (cytosol)
   Genes: BEWA_053220-t26_1-p1

128. 2 Hexaprenyl 6 methoxyphenol monooxygenase  mitochondrial (2HP6MPMOmc)
   2 Hexaprenyl 6 methoxyphenol + O2 → 2 Hexaprenyl 6 methoxy 1 4 benzoquinone + H2O  (cytosol)
   Genes: BEWA_034300-t26_1-p1

129. Trans-2-enoyl-CoA reductase (NADPH) (C10:0) (ACOAR4mc)
   Trans-Dec-2-enoyl-CoA + H+ + Nicotinamide adenine dinucleotide phosphate - reduced → Decanoyl-CoA (n-C10:0CoA) + Nicotinamide adenine dinucleotide phosphate  (cytosol)
   Genes: BEWA_053220-t26_1-p1

130. Trans-2-enoyl-CoA reductase (NADPH) (C14:0) (ACOAR6mc)
   H+ + Nicotinamide adenine dinucleotide phosphate - reduced + Trans-Tetradec-2-enoyl-CoA → Nicotinamide adenine dinucleotide phosphate + Tetradecanoyl-CoA (n-C14:0CoA)  (cytosol)
   Genes: BEWA_053220-t26_1-p1

131. Hydroxybenzoate octaprenyltransferase  mitochondrial (HBZOPT6mc)
   4-Hydroxybenzoate + All trans Hexaprenyl diphosphate → 3 Hexaprenyl 4 hydroxybenzoate + Diphosphate  (cytosol)
   Genes: BEWA_051900-t26_1-p1

132. Deoxyhypusine synthase  cytosolicmitochondrial (DXHPScmc)
   H2O + Ubiquinone 6 + Spermidine → 1 3 Diaminopropane + 4-Aminobutanal + Ubiquinol 6  (cytosol)
   Genes: BEWA_017830-t26_1-p1

133. ATP:GDP phosphotransferase, mitochondria (ATGDmc)
   ATP + GDP + H+ → ADP + GTP  (cytosol)
   Genes: BEWA_021630-t26_1-p1

134. Heme O monooxygenase  mitochondrial (HEMEOMOmc)
   Heme O C49H56FeN4O5 + Nicotinamide adenine dinucleotide - reduced + O2 → H2O + Heme A C49H55FeN4O6 + Nicotinamide adenine dinucleotide  (cytosol)
   Genes: BEWA_032960-t26_1-p1 and BEWA_054700-t26_1-p1

135. Trans-2-enoyl-CoA reductase (NADPH) (C8:0) (ACOAR3mc)
   H+ + Nicotinamide adenine dinucleotide phosphate - reduced + Trans-Oct-2-enoyl-CoA → Nicotinamide adenine dinucleotide phosphate + Octanoyl-CoA (n-C8:0CoA)  (cytosol)
   Genes: BEWA_053220-t26_1-p1

136. Fatty acid oxidation  octanoyl CoA   peroxisomal (FAO80pc)
   3 Coenzyme A + 3 H2O + 3 Nicotinamide adenine dinucleotide + 3 O2 + Octanoyl-CoA (n-C8:0CoA) → 4 Acetyl-CoA + 3 Hydrogen peroxide + 3 H+ + 3 Nicotinamide adenine dinucleotide - reduced  (cytosol)
   Genes: BEWA_000200-t26_1-p1

137. HACDp (HACDpc)
   (S)-3-Hydroxyacyl-CoA + Nicotinamide adenine dinucleotide → 3-Oxoacyl-CoA + H+ + Nicotinamide adenine dinucleotide - reduced  (cytosol)
   Genes: BEWA_000200-t26_1-p1

138. Trans-2-enoyl-CoA reductase (NADPH) (C12:0) (ACOAR5mc)
   Trans-Dodec-2-enoyl-CoA + H+ + Nicotinamide adenine dinucleotide phosphate - reduced → Dodecanoyl-CoA (n-C12:0CoA) + Nicotinamide adenine dinucleotide phosphate  (cytosol)
   Genes: BEWA_053220-t26_1-p1

139. Long-chain-fatty-acid-[acyl-carrier-protein] ligase (18:1(9Z)) (AACP1819ZSc)
   Acyl carrier protein + ATP + Octadecenoate (18:1(9Z)) → AMP + H+ + Cis-octadec-9-enoyl-[acyl-carrier protein] ((9Z)-n-C18:1) + Diphosphate  (cytosol)
   Genes: BEWA_018290-t26_1-p1

140. Long-chain-fatty-acid-[acyl-carrier-protein] ligase (14:0) (AACPS1_1c)
   Acyl carrier protein + ATP + Tetradecanoate (n-C14:0) → AMP + H+ + Myristoyl-ACP (n-C14:0ACP) + Diphosphate  (cytosol)
   Genes: BEWA_018290-t26_1-p1

141. Long-chain-fatty-acid-[acyl-carrier-protein] ligase (16:0) (AACPS3_1c)
   Acyl carrier protein + ATP + Hexadecanoate (n-C16:0) → AMP + H+ + Palmitoyl-ACP (n-C16:0ACP) + Diphosphate  (cytosol)
   Genes: BEWA_018290-t26_1-p1

142. Long-chain-fatty-acid-[acyl-carrier-protein] ligase (16:1(9Z)) (AACPS4_1c)
   Acyl carrier protein + ATP + Hexadecenoate (n-C16:1) → AMP + H+ + Cis-hexadec-9-enoyl-[acyl-carrier protein] (n-C16:1) + Diphosphate  (cytosol)
   Genes: BEWA_018290-t26_1-p1

143. 2-oxoglutarate dehydrogenase E2 component (AKGDHe2rc)
   Coenzyme A + H+ + S Succinyldihydrolipoamide → Dihydrolipoamide + Succinyl-CoA  (cytosol)
   Genes: BEWA_031960-t26_1-p1

144. Succinyl-CoA ligase (ADP-forming) (SUCLmc)
   ATP + Coenzyme A + H+ + Succinate → ADP + Phosphate + Succinyl-CoA  (cytosol)
   Genes: BEWA_009430-t26_1-p1 and BEWA_037840-t26_1-p1

145. Dihydroorotate oxidase, mitochondria (DHROmc)
   (S)-Dihydroorotate + H+ + O2 → Hydrogen peroxide + Orotate  (cytosol)
   Genes: BEWA_018900-t26_1-p1

146. protein aggregate reaction for biomass (protein_biomass)
   0.1364 L-Alanyl-tRNA(Ala) + 0.1349 L-Arginyl-tRNA(Arg) + 0.6245 L-Asparaginyl-tRNA(Asn) + 0.2994 L-Aspartyl-tRNA(Asp) + 0.0674 L-Cysteinyl-tRNA(Cys) + 0.1 N Formylmethionyl tRNA + 0.1353 L-Glutaminyl-tRNA(Gln) + 0.3505 L-Glutamyl-tRNA(Glu) + 0.1827 Glycyl-tRNA(Gly) + 0.1063 L-Histidyl-tRNA(His) + 0.3566 L-Isoleucyl-tRNA(Ile) + 0.3405 L-Leucyl-tRNA(Leu) + 0.5124 L-Lysine-tRNA (Lys) + 0.1019 L-Methionyl-tRNA (Met) + 0.1823 L-Phenylalanyl-tRNA(Phe) + 0.1085 L-Prolyl-tRNA(Pro) + 0.3055 L-Seryl-tRNA(Ser) + 0.2045 L-Threonyl-tRNA(Thr) + 0.02095 L-Tryptophanyl-tRNA(Trp) + 0.1379 L-Tyrosyl-tRNA(Tyr) + 0.203 L-Valyl-tRNA(Val) → protein  (cytosol)

147. dgl_prod4
   1 2 Diacyl sn glycerol ditetradec 7 enoyl n C141 → diacyl - phosphatidylglycerol (total)  (cytosol)

148. lipid aggregate reaction for biomass (lipid_biomass)
   0.2 acyl - phosphatidylglycerol (total) + 4 diacyl - phosphatidylglycerol (total) + 35 Phosphatidylcholine (total) + 18 Phosphatidylethanolamine (total) + 1.5 Phosphatidylglycerol (total) + 4.25 Phosphatidylinositol (total) + 0.519 holesterol + 14 Sphingomyelin (generic) + 1.5 triacylglycerols (total) → lipid  (cytosol)

149. dgl_prod1
   diacylglycerols (total) → diacyl - phosphatidylglycerol (total)  (cytosol)

150. dgl_prod7
   1 2 Diacyl sn glycerol dioctadecanoyl n C180 → diacyl - phosphatidylglycerol (total)  (cytosol)

151. dgl_prod8
   1 2 Diacyl sn glycerol dioctadec 11 enoyl n C181 → diacyl - phosphatidylglycerol (total)  (cytosol)

152. dgl_prod5
   1 2 Diacyl sn glycerol dihexadecanoyl n C160 → diacyl - phosphatidylglycerol (total)  (cytosol)

153. dgl_prod2
   1 2 Diacyl sn glycerol didodecanoyl n C120 → diacyl - phosphatidylglycerol (total)  (cytosol)

154. dgl_prod6
   1 2 Diacyl sn glycerol dihexadec 9 enoyl n C161 → diacyl - phosphatidylglycerol (total)  (cytosol)

155. dgl_prod3
   1 2 Diacyl sn glycerol ditetradecanoyl n C140 → diacyl - phosphatidylglycerol (total)  (cytosol)

156. Aromatic amino acid aminotransferase tyrosine (aratyr2)
   (S)-3-Methyl-2-oxopentanoate + L-Tyrosine → 3-(4-Hydroxyphenyl)pyruvate + L-Isoleucine  (cytosol)

157. generic_biomass
   0.1364 L-Alanine + 0.1349 L-Arginine + 0.6245 L-Asparagine + 0.2994 L-Aspartate + 60.01 ATP + 0.0674 L-Cysteine + 0.1353 L-Glutamine + 0.3505 L-Glutamate + 0.1827 Glycine + 0.1063 L-Histidine + 0.3566 L-Isoleucine + 0.3405 L-Leucine + 0.5124 L-Lysine + 0.1019 L-Methionine + 0.1823 L-Phenylalanine + 0.1085 L-Proline + 0.3055 L-Serine + 0.2045 L-Threonine + 0.02095 L-Tryptophan + 0.1379 L-Tyrosine + 0.203 L-Valine → 59.81 ADP + biomass + 59.81 H+ + 59.806 Phosphate  (cytosol)

158. Cytochrome c oxidase, synechocystis (2 protons) (CYO1b2_sync)
   0.5 O2 + 2 Plastocyanin(Cu+) → H2O + 2 H+ + 2 Plastocyanin(Cu2+)  (cytosol)
   Genes: BEWA_044680-t26_1-p1

159. Cytochrome b6/f complex (CBFCc)
   2 Plastocyanin(Cu2+) + Plastoquinol → 4 H+ + 2 Plastocyanin(Cu+) + Plastoquinone  (cytosol)
   Genes: BEWA_011660-t26_1-p1

160. D lactate dehydrogenase  mitochondrial (D_LACDmc)
   2 Ferricytochrome c + D-Lactate → 2 Ferrocytochrome c C42H53FeN8O6S2 + Pyruvate  (cytosol)
   Genes: BEWA_021380-t26_1-p1

161. Cytochrome c oxidase  mitochondrial (CYOOmc)
   4 Ferrocytochrome c C42H53FeN8O6S2 + 6 H+ + O2 → 4 Ferricytochrome c + 2 H2O  (cytosol)
   Genes: (BEWA_021380-t26_1-p1 and BEWA_037790-t26_1-p1 and BEWA_044680-t26_1-p1) or (BEWA_037790-t26_1-p1 and BEWA_044680-t26_1-p1)

162. Ubiquinol-cytochrome c oxidoreductase Complex III (CYOR_q8_mc)
   2 Ferricytochrome c + 2 H+ + Ubiquinol-8 → 2 Ferrocytochrome c C42H53FeN8O6S2 + Ubiquinone-8  (cytosol)
   Genes: (BEWA_005940-t26_1-p1 and BEWA_011660-t26_1-p1) or (BEWA_011660-t26_1-p1 and BEWA_021380-t26_1-p1)

163. Cytochrome c oxidase Complex IV (CYOO6mc)
   4 Ferrocytochrome c C42H53FeN8O6S2 + 8 H+ + O2 → 4 Ferricytochrome c + 2 H2O  (cytosol)
   Genes: (BEWA_005940-t26_1-p1 and BEWA_037790-t26_1-p1) or (BEWA_021380-t26_1-p1 and BEWA_037790-t26_1-p1)

164. D-lactate dehydrogenase (cytochrome) (D_LACDHmc)
   2 Ferricytochrome c + D-Lactate → 2 Ferrocytochrome c C42H53FeN8O6S2 + 2 H+ + Pyruvate  (cytosol)
   Genes: BEWA_005940-t26_1-p1 or BEWA_021380-t26_1-p1

165. Cytochrome c peroxidase  mitochondrial (CCP2mc)
   2 Ferrocytochrome c C42H53FeN8O6S2 + Hydrogen peroxide → 2 Ferricytochrome c + 2 H2O  (cytosol)
   Genes: BEWA_005940-t26_1-p1 or BEWA_021380-t26_1-p1

166. L-lactate dehydrogenase (cytochrome) (LLDH_ferr_mc)
   2 Ferricytochrome c + L-Lactate → 2 Ferrocytochrome c C42H53FeN8O6S2 + 2 H+ + Pyruvate  (cytosol)
   Genes: BEWA_005940-t26_1-p1 or BEWA_021380-t26_1-p1

167. Ubiquinol 6 cytochrome c reductase (CYOR_u6mc)
   2 Ferricytochrome c + 1.5 H+ + Ubiquinol 6 → 2 Ferrocytochrome c C42H53FeN8O6S2 + Ubiquinone 6  (cytosol)
   Genes: (BEWA_005940-t26_1-p1 and BEWA_011660-t26_1-p1 and BEWA_021380-t26_1-p1 and BEWA_033240-t26_1-p1 and BEWA_044670-t26_1-p1) or (BEWA_005940-t26_1-p1 and BEWA_011660-t26_1-p1 and BEWA_033240-t26_1-p1 and BEWA_044670-t26_1-p1)

168. D lactate dehydrogenase  cytosolicmitochondrial (D_LACDcmc)
   2 Ferricytochrome c + D-Lactate → 2 Ferrocytochrome c C42H53FeN8O6S2 + Pyruvate  (cytosol)
   Genes: BEWA_021380-t26_1-p1

169. Deoxynucleotide carrier (dgtp), mitochondrial (DGTPtmc)
   DGTP → DGDP + H+  (cytosol)
   Genes: BEWA_014510-t26_1-p1

170. ATP:dGDP phosphotransferase, mitochondria (ATDGDmc)
   ATP + DGDP + H+ → ADP + DGTP  (cytosol)
   Genes: BEWA_021630-t26_1-p1

171. Aspartate aminotransferase, glutamate forming (AATGc)
   3-Sulfino-L-alanine + 2-Oxoglutarate → 3-Sulfinopyruvate + L-Glutamate  (cytosol)
   Genes: BEWA_017760-t26_1-p1

172. Aspartate aminotransferase, cysteine forming (CYSATmc)
   L-Glutamate + Mercaptopyruvate → 2-Oxoglutarate + L-Cysteine  (cytosol)
   Genes: BEWA_017760-t26_1-p1

173. Aspartate aminotransferase, glutamate forming, mitochondria (AATGmc)
   3-Sulfino-L-alanine + 2-Oxoglutarate → 3-Sulfinopyruvate + L-Glutamate  (cytosol)
   Genes: BEWA_017760-t26_1-p1

174. Aspartate aminotransferase, cysteine forming, mitochondria (CYSATc)
   L-Glutamate + Mercaptopyruvate → 2-Oxoglutarate + L-Cysteine  (cytosol)
   Genes: BEWA_017760-t26_1-p1

175. L-Phenylalanine:2-oxoglutarate aminotransferase, chloroplast (POAThc)
   L-Glutamate + Phenylpyruvate → 2-Oxoglutarate + L-Phenylalanine  (cytosol)
   Genes: BEWA_017760-t26_1-p1